One subsystem of . (ModelSEED/MicrobiomeNotebooks), a genome-scale metabolic model of an organism or community that the file does not name: 38 reactions and 27 genes.
The model file names no subsystems; reactions are grouped by the subsystem or pathway that their identifiers have in BiGG, VMH, KEGG or MetaCyc, so a group may be only a fragment of its pathway.

- (R)-3-Hydroxyoctanoyl-[acyl-carrier protein] ⇌ H2O + (2E)-Octenoyl-[acp] in the cytosol. (3R)-3-Hydroxybutanoyl-[acyl-carrier-protein] hydro-lyase (EC 2.3.1.85, 2.3.1.86, 4.2.1.58), encoded by OHCFJE_00515.
- NADH + H+ + (2E)-Octenoyl-[acp] → NAD + Octanoyl-ACP in the cytosol. Octanoyl-[acyl-carrier protein]:malonyl-CoA C-acyltransferase(decarboxylating, oxoacyl- and enoyl-reducing) (EC 1.3.1.9, 2.3.1.86), encoded by OHCFJE_02050.
- H2O + Octanoyl-ACP → H+ + octanoate + ACP in the cytosol. fatty-acyl-ACP hydrolase (EC 3.1.2.-, 3.1.2.14), encoded by OHCFJE_13650.
- CoA + H+ + hexadecanoyl-acp ⇌ Palmitoyl-CoA + ACP in the cytosol. [Acyl-carrier-protein] acetyltransferase, encoded by OHCFJE_21320.
- H+ + Malonyl-CoA + ACP ⇌ CoA + Malonyl-acyl-carrierprotein- in the cytosol. Malonyl-CoA:[acyl-carrier-protein] S-malonyltransferase (EC 2.3.1.39, 2.3.1.85, 2.3.1.86), encoded by (OHCFJE_07030 or OHCFJE_07200 or OHCFJE_07230 or OHCFJE_21570) and OHCFJE_21320.
- Butyryl-ACP + Malonyl-acyl-carrierprotein- → CO2 + 3-Oxohexanoyl-[acp] + ACP in the cytosol. butyryl-[acyl-carrier protein]:malonyl-[acyl-carrier-protein] C-acyltransferase (decarboxylating) (EC 2.3.1.179, 2.3.1.180, 2.3.1.41), encoded by OHCFJE_09930 or OHCFJE_07235 or OHCFJE_07035 or OHCFJE_07195 or OHCFJE_07205.
- NADP + D-3-Hydroxyhexanoyl-[acp] ⇌ NADPH + 3-Oxohexanoyl-[acp] in the cytosol. (3R)-3-Hydroxyhexanoyl-[acyl-carrier-protein]:NADP+ oxidoreductase (EC 1.1.1.100, 2.3.1.85, 2.3.1.86), encoded by OHCFJE_10170 or OHCFJE_10170 or OHCFJE_21560.
- Acetyl-CoA + ACP ⇌ CoA + Acetyl-ACP in the cytosol. acetyl-CoA:[acyl-carrier-protein] S-acetyltransferase (EC 2.3.1.179, 2.3.1.180, 2.3.1.38), encoded by OHCFJE_07030 or OHCFJE_07200 or OHCFJE_07230 or OHCFJE_21570.
- Malonyl-acyl-carrierprotein- + Acetyl-ACP → CO2 + Acetoacetyl-ACP + ACP in the cytosol. Acyl-[acyl-carrier-protein]:malonyl-[acyl-carrier-protein] C-acyltransferase (decarboxylating) (EC 2.3.1.179, 2.3.1.180, 2.3.1.41), encoded by OHCFJE_09930 or OHCFJE_07235 or OHCFJE_07035 or OHCFJE_07195 or OHCFJE_07205.
- NADP + (R)-3-Hydroxybutanoyl-[acyl-carrier protein] ⇌ NADPH + Acetoacetyl-ACP in the cytosol. (3R)-3-Hydroxybutanoyl-[acyl-carrier protein]:NADP+ oxidoreductase (EC 1.1.1.100, 2.3.1.85, 2.3.1.86), encoded by OHCFJE_10170 or OHCFJE_10170 or OHCFJE_21560.
- H+ + Hexanoyl-ACP + Malonyl-acyl-carrierprotein- → CO2 + 3-oxooctanoyl-acp + ACP in the cytosol. hexanoyl-[acyl-carrier protein]:malonyl-[acyl-carrier-protein] C-acyltransferase (decarboxylating) (EC 2.3.1.179, 2.3.1.180, 2.3.1.41), encoded by OHCFJE_09930 or OHCFJE_07235 or OHCFJE_07035 or OHCFJE_07195 or OHCFJE_07205.
- NADP + (R)-3-Hydroxyoctanoyl-[acyl-carrier protein] ⇌ NADPH + H+ + 3-oxooctanoyl-acp in the cytosol. (3R)-3-Hydroxyoctanoyl-[acyl-carrier-protein]:NADP+ oxidoreductase (EC 1.1.1.100, 2.3.1.85, 2.3.1.86), encoded by OHCFJE_10170 or OHCFJE_10170 or OHCFJE_21560.
- Acetyl-CoA + Malonyl-acyl-carrierprotein- → CoA + CO2 + Acetoacetyl-ACP in the cytosol. FabH (EC 2.3.1.180), encoded by OHCFJE_09930.
- Decanoyl-ACP + Malonyl-acyl-carrierprotein- → CO2 + 3-oxododecanoyl-acp + ACP in the cytosol. Decanoyl-[acyl-carrier protein]:malonyl-[acyl-carrier-protein] C-acyltransferase (decarboxylating) (EC 2.3.1.179, 2.3.1.180, 2.3.1.41), encoded by OHCFJE_09930 or OHCFJE_07235 or OHCFJE_07035 or OHCFJE_07195 or OHCFJE_07205.
- NADP + D-3-Hydroxydodecanoyl-[acp] ⇌ NADPH + 3-oxododecanoyl-acp in the cytosol. (3R)-3-Hydroxydodecanoyl-[acyl-carrier-protein]:NADP+ oxidoreductase (EC 1.1.1.100, 2.3.1.85, 2.3.1.86), encoded by OHCFJE_10170 or OHCFJE_10170 or OHCFJE_21560.
- Dodecanoyl-ACP + Malonyl-acyl-carrierprotein- → CO2 + 3-oxotetradecanoyl-acp + ACP in the cytosol. dodecanoyl-[acyl-carrier-protein]:malonyl-[acyl-carrier-protein] C-acyltransferase (decarboxylating) (EC 2.3.1.179, 2.3.1.180, 2.3.1.41), encoded by OHCFJE_09930 or OHCFJE_07235 or OHCFJE_07035 or OHCFJE_07195 or OHCFJE_07205.
- NADP + HMA ⇌ NADPH + 3-oxotetradecanoyl-acp in the cytosol. (3R)-3-Hydroxytetradecanoyl-[acyl-carrier-protein]:NADP+ oxidoreductase (EC 1.1.1.100, 2.3.1.85, 2.3.1.86), encoded by OHCFJE_10170 or OHCFJE_10170 or OHCFJE_21560.
- Myristoyl-ACP + Malonyl-acyl-carrierprotein- → CO2 + 3-oxohexadecanoyl-acp + ACP in the cytosol. Tetradecanoyl-[acyl-carrier protein]:malonyl-[acyl-carrier-protein] C-acyltransferase (decarboxylating) (EC 2.3.1.179, 2.3.1.180, 2.3.1.41), encoded by OHCFJE_09930 or OHCFJE_07235 or OHCFJE_07035 or OHCFJE_07195 or OHCFJE_07205.
- NADP + R-3-hydroxypalmitoyl-acyl-carrierprotein- ⇌ NADPH + 3-oxohexadecanoyl-acp in the cytosol. (3R)-3-Hydroxypalmitoyl-[acyl-carrier-protein]:NADP+ oxidoreductase (EC 1.1.1.100, 2.3.1.85, 2.3.1.86), encoded by OHCFJE_10170 or OHCFJE_10170 or OHCFJE_21560.
- Octanoyl-ACP + Malonyl-acyl-carrierprotein- → CO2 + 3-oxodecanoyl-acp + ACP in the cytosol. Octanoyl-[acyl-carrier protein]:malonyl-[acyl-carrier-protein] C-acyltransferase (decarboxylating) (EC 2.3.1.179, 2.3.1.180, 2.3.1.41), encoded by OHCFJE_09930 or OHCFJE_07235 or OHCFJE_07035 or OHCFJE_07195 or OHCFJE_07205.
- NADP + (R)-3-Hydroxydecanoyl-[acyl-carrier protein] ⇌ NADPH + H+ + 3-oxodecanoyl-acp in the cytosol. (3R)-3-Hydroxydecanoyl-[acyl-carrier-protein]:NADP+ oxidoreductase (EC 1.1.1.100, 2.3.1.85, 2.3.1.86), encoded by OHCFJE_10170 or OHCFJE_10170 or OHCFJE_21560.
- (R)-3-Hydroxybutanoyl-[acyl-carrier protein] ⇌ H2O + But-2-enoyl-[acyl-carrier protein] in the cytosol. (3R)-3-Hydroxybutanoyl-[acyl-carrier-protein] hydro-lyase (EC 4.2.1.58), encoded by OHCFJE_00515.
- NADH + 2 H+ + But-2-enoyl-[acyl-carrier protein] → NAD + Butyryl-ACP in the cytosol. Butyryl-[acyl-carrier protein]:malonyl-CoA C-acyltransferase(decarboxylating, oxoacyl- and enoyl-reducing) (EC 1.3.1.9, 2.3.1.86), encoded by OHCFJE_02050.
- HMA ⇌ H2O + (2E)-Tetradecenoyl-[acp] in the cytosol. (3R)-3-Hydroxypalmitoyl-[acyl-carrier-protein] hydro-lyase (EC 2.3.1.85, 2.3.1.86, 4.2.1.59), encoded by OHCFJE_00515.
- NADH + 2 H+ + (2E)-Tetradecenoyl-[acp] → NAD + Myristoyl-ACP in the cytosol. Tetradecanoyl-[acyl-carrier protein]:malonyl-CoA C-acyltransferase(decarboxylating, oxoacyl- and enoyl-reducing) (EC 1.3.1.9, 2.3.1.86), encoded by OHCFJE_02050.
- D-3-Hydroxyhexanoyl-[acp] ⇌ H2O + (2E)-Hexenoyl-[acp] in the cytosol. (3R)-3-Hydroxybutanoyl-[acyl-carrier-protein] hydro-lyase (EC 2.3.1.85, 2.3.1.86, 4.2.1.58), encoded by OHCFJE_00515.
- NADH + H+ + (2E)-Hexenoyl-[acp] → NAD + Hexanoyl-ACP in the cytosol. Hexanoyl-[acyl-carrier protein]:malonyl-CoA C-acyltransferase(decarboxylating, oxoacyl- and enoyl-reducing) (EC 1.3.1.9, 2.3.1.86), encoded by OHCFJE_02050.
- D-3-Hydroxydodecanoyl-[acp] ⇌ H2O + (2E)-Dodecenoyl-[acp] in the cytosol. (3R)-3-Hydroxybutanoyl-[acyl-carrier-protein] hydro-lyase (EC 2.3.1.85, 2.3.1.86, 4.2.1.58), encoded by OHCFJE_00515.
- NADH + 2 H+ + (2E)-Dodecenoyl-[acp] → NAD + Dodecanoyl-ACP in the cytosol. Dodecanoyl-[acyl-carrier protein]:malonyl-CoA C-acyltransferase(decarboxylating, oxoacyl- and enoyl-reducing) (EC 1.3.1.9, 2.3.1.86), encoded by OHCFJE_02050.
- H2O + Dodecanoyl-ACP → H+ + ddca + ACP in the cytosol. Dodecanoyl-[acyl-carrier-protein] hydrolase (EC 3.1.2.14, 3.1.2.21), encoded by OHCFJE_13650.
- ATP + Acetyl-CoA + H2CO3 → ADP + Phosphate + H+ + Malonyl-CoA in the cytosol. Acetyl-CoA:carbon-dioxide ligase (ADP-forming) (EC 6.4.1.2), encoded by OHCFJE_04245 or OHCFJE_16960 or OHCFJE_18130 or OHCFJE_04240 or OHCFJE_16955 or OHCFJE_04240 or OHCFJE_16955.
- R-3-hydroxypalmitoyl-acyl-carrierprotein- ⇌ H2O + (2E)-Hexadecenoyl-[acp] in the cytosol. (3R)-3-Hydroxypalmitoyl-[acyl-carrier-protein] hydro-lyase (EC 2.3.1.85, 2.3.1.86, 4.2.1.61), encoded by OHCFJE_00515.
- NADH + H+ + (2E)-Hexadecenoyl-[acp] → NAD + hexadecanoyl-acp in the cytosol. Hexadecanoyl-[acyl-carrier protein]:malonyl-CoA C-acyltransferase(decarboxylating, oxoacyl- and enoyl-reducing) (EC 1.3.1.9, 2.3.1.86), encoded by OHCFJE_02050.
- H2O + hexadecanoyl-acp → Palmitate + ACP in the cytosol. Oleoyl-[acyl-carrier-protein] hydrolase (EC 2.3.1.85, 3.1.2.14), encoded by OHCFJE_13650.
- ATP + CoA + Palmitate → PPi + AMP + H+ + Palmitoyl-CoA in the cytosol. Palmitate:CoA ligase (AMP-forming) (EC 6.2.1.3), encoded by OHCFJE_00045 or OHCFJE_04145 or OHCFJE_12205 or OHCFJE_15180 or OHCFJE_16480 or OHCFJE_20705 or OHCFJE_21565.
- (R)-3-Hydroxydecanoyl-[acyl-carrier protein] ⇌ H2O + H+ + (2E)-Decenoyl-[acp] in the cytosol. (3R)-3-Hydroxybutanoyl-[acyl-carrier-protein] hydro-lyase (EC 2.3.1.85, 2.3.1.86, 4.2.1.58), encoded by OHCFJE_00515.
- NADH + 2 H+ + (2E)-Decenoyl-[acp] → NAD + Decanoyl-ACP in the cytosol. Decanoyl-[acyl-carrier protein]:malonyl-CoA C-acyltransferase(decarboxylating, oxoacyl- and enoyl-reducing) (EC 1.3.1.9, 2.3.1.86), encoded by OHCFJE_02050.
- H2O + Decanoyl-ACP → H+ + Decanoate + ACP in the cytosol. fatty-acyl-ACP hydrolase (EC 3.1.2.-, 3.1.2.14), encoded by OHCFJE_13650.

Genes: OHCFJE_00515, OHCFJE_09930, OHCFJE_07235, OHCFJE_07035, OHCFJE_07195, OHCFJE_07205, OHCFJE_02050, OHCFJE_21320, OHCFJE_10170, OHCFJE_21560, OHCFJE_13650, OHCFJE_07030, OHCFJE_07200, OHCFJE_07230, OHCFJE_21570, OHCFJE_00045, OHCFJE_04145, OHCFJE_12205, OHCFJE_15180, OHCFJE_16480, OHCFJE_20705, OHCFJE_21565, OHCFJE_04245, OHCFJE_16960, OHCFJE_18130, OHCFJE_04240, OHCFJE_16955

Subsystem: Fatty acid biosynthesis